AGORA2 Escherichia coli KTE167: Aminosugar metabolism
Organism: Escherichia coli KTE167
18 reactions and 34 genes.

- N-acetylneuraminate -> N-acetyl-D-mannosamine + Pyruvate in the cytosol. N-Acetylneuraminate lyase (EC 4.1.3.3), encoded by (WKM_RS07920 or WP_000224714.1 or WP_001149834.1 or WKM_RS00190) or (WP_001149834.1 or WKM_RS00190 or WP_000224714.1 or WKM_RS07920).
- N-acetyl-D-mannosamine + ATP -> N-acetyl-D-mannosamine 6-phosphate(2-) + ADP + proton in the cytosol. N-Acetyl-D-Mannosamine Kinase (EC 2.7.1.60), encoded by WKM_RS00185 or WP_000629094.1 or WP_000209058.1 or WKM_RS07935.
- N-acetyl-D-mannosamine 6-phosphate(2-) <-> N-acetyl-D-glucosamine 6-phosphate(2-) in the cytosol. N-acetylmannosamine 6-phosphate epimerase (EC 5.1.3.9), encoded by WKM_RS07930.
- N-acetyl-D-glucosamine 6-phosphate(2-) <-> N-Acetyl-D-glucosamine 1-phosphate in the cytosol. Phosphoacetylglucosamine Mutase (EC 5.4.2.3), encoded by WP_000816471.1 or WP_000090568.1 or WKM_RS01035.
- N-Acetyl-D-glucosamine 1-phosphate + proton + UTP -> Diphosphate + UDP-N-acetyl-alpha-D-glucosamine(2-) in the cytosol. UDP-N-Acetylglucosamine Diphosphorylase (EC 2.7.7.23), encoded by 1169398.3.3843_5_4.peg.
- UDP-N-acetyl-alpha-D-glucosamine(2-) <-> UDP-N-acetyl-D-mannosamine in the cytosol. UDP-N-acetylglucosamine 2-epimerase (EC 5.1.3.14), encoded by WP_000866670.1 or WKM_RS04760.
- Water + 2 Nicotinamide adenine dinucleotide + UDP-N-acetyl-D-mannosamine -> 3 proton + 2 Nicotinamide adenine dinucleotide - reduced + UDP-N-acetyl-D-mannosaminouronate in the cytosol. UDP-N-acetyl-D-mannosamine oxidoreductase (EC 1.1.1.336), encoded by WP_000006609.1 or WKM_RS04755.
- Water + UDP-N-acetyl-alpha-D-glucosamine(2-) <-> N-acetyl-D-mannosamine + proton + UDP in the cytosol. UDP-N-acetyl-D-glucosamine 2-epimerase (Hydrolysis) (EC 3.2.1.183, 5.1.3.14, 5.1.3.7), encoded by WKM_RS04760 or WP_000866670.1.
- N-acetyl-D-mannosamine + hydrogenphosphate <-> N-acetyl-D-mannosamine 6-phosphate(2-) + Water in the cytosol. N-Acetyl-D-mannosamine 6-phosphate hydrolase, encoded by WP_001298457.1.
- UDP-N-acetyl-alpha-D-glucosamine(2-) <-> UDP-N-acetyl-D-galactosamine(2-) in the cytosol. UDP-N-Acetylglucosamine 4-Epimerase (EC 5.1.3.7), encoded by WKM_RS20595 or (WP_001265443.1 or WKM_RS20595).
- (R)-3-Hydroxytetradecanoyl-[acyl-carrier protein] + UDP-N-acetyl-alpha-D-glucosamine(2-) <-> acyl carrier protein + UDP-3-O-(3-hydroxytetradecanoyl)-N-acetylglucosamine in the cytosol. UDP-N-acetylglucosamine acyltransferase (EC 2.3.1.129), encoded by WP_000565966.1 or WKM_RS14005.
- Phosphoenolpyruvate + UDP-N-acetyl-alpha-D-glucosamine(2-) <-> hydrogenphosphate + UDP-N-acetyl-3-O-(1-carboxyvinyl)-D-glucosamine in the cytosol. UDP-N-acetylglucosamine 1-carboxyvinyltransferase (EC 2.5.1.7), encoded by WKM_RS08065 or WP_000357259.1.
- N-acetyl-D-glucosamine 6-phosphate(2-) + Water -> Acetate + D-Glucosamine 6-phosphate in the cytosol. N-Acetylglucosamine-6-Phosphate Deacetylase (EC 3.5.1.25), encoded by WP_000271154.1 or WP_001298321.1 or WKM_RS21345.
- D-Glucosamine 6-phosphate + Water -> D-Fructose 6-phosphate + Ammonium in the cytosol. Glucosamine-6-Phosphate Deaminase (EC 3.5.99.6), encoded by WKM_RS21340 or WP_001237080.1 or WP_000766877.1.
- D-Fructose 6-phosphate + L-glutamine -> D-Glucosamine 6-phosphate + L-glutamate in the cytosol. Glutamine-Fructose-6-Phosphate Transaminase (EC 2.6.1.16), encoded by 1169398.3.3842.peg.
- N,N-diacetylchitobiose + Water <-> 2 N-acetyl-D-glucosamine in the cytosol. Hexosaminidase (EC 3.2.1.52), encoded by WP_000529307.1.
- UDP-glucosamine <-> UDP-galactosamine in the cytosol. UDPglucosamine 4-epimerase, encoded by WP_001265443.1 or WKM_RS20595.
- ATP + D-Glucosamine -> ADP + D-Glucosamine 6-phosphate + proton in the cytosol. Hexokinase (D-Glucosamine:ATP) (EC 2.7.1.1, 2.7.1.8), encoded by WP_001207098.1 or WKM_RS13075.